Organism: Bos taurus
Category: Metabolite Pathway / Metabolic
Propagated by homology from SMP0025708

Reactions among these elements:
1. Dihydroxyacetone phosphate + NADH => Glycerol 3-phosphate + NAD; enzyme: Glycerol-3-phosphate dehydrogenase [NAD(+)], cytoplasmic (GPD1)
2. α-Linolenoyl-CoA + Glycerol 3-phosphate => Coenzyme A + LysoPA(18:3(9Z,12Z,15Z)/0:0); enzyme: Glycerol-3-phosphate acyltransferase (GNPAT)
3. LysoPA(18:3(9Z,12Z,15Z)/0:0) + γ-Linolenoyl-CoA => Coenzyme A + PA(18:3(9Z,12Z,15Z)/18:3(6Z,9Z,12Z)); enzyme: 1-Acyl-sn-glycerol-3-phosphate acyltransferase
4. PA(18:3(9Z,12Z,15Z)/18:3(6Z,9Z,12Z)) + Water => DG(18:3(9Z,12Z,15Z)/18:3(6Z,9Z,12Z)/0:0) + Phosphate; enzyme: Phosphatidate phosphatase
5. DG(18:3(9Z,12Z,15Z)/18:3(6Z,9Z,12Z)/0:0) + α-Linolenoyl-CoA => TG(18:3(9Z,12Z,15Z)/18:3(6Z,9Z,12Z)/18:3(9Z,12Z,15Z)) + Coenzyme A; enzyme: Diacylglycerol O-acyltransferase

Proteins:
Glycerol-3-phosphate dehydrogenase [NAD(+)], cytoplasmic (GPD1, Q5EA88)

Metabolites:
Coenzyme A; DG(18:3(9Z,12Z,15Z)/18:3(6Z,9Z,12Z)/0:0); Dihydroxyacetone phosphate; Glycerol 3-phosphate; Hydrogen Ion; LysoPA(18:3(9Z,12Z,15Z)/0:0); NAD; NADH; PA(18:3(9Z,12Z,15Z)/18:3(6Z,9Z,12Z)); Phosphate; TG(18:3(9Z,12Z,15Z)/18:3(6Z,9Z,12Z)/18:3(9Z,12Z,15Z)); Water; α-Linolenoyl-CoA; γ-Linolenoyl-CoA

Summary:
A triglyceride (TG, triacylglycerol, TAG, or triacylglyceride) is an ester derived from glycerol and three fatty acids. Triglycerides are the main constituents of body fat in humans and other animals, as well as vegetable fat. They are also present in the blood to enable the bidirectional transference of adipose fat and blood glucose from the liver, and are a major component of human skin oils. (Wikipedia) De novo biosynthesis of triglycerides is also known as the phosphatidic acid pathway, and it is mainly associated with the liver and adipose tissue. All membrane-localized enzymes are coloured dark green in the image. First, dihydroxyacetone phosphate (or glycerone phosphate) from glycolysis is used by the cytosolic enzyme glycerol-3-phosphate dehydrogenase [NAD(+)] to synthesize sn-glycerol 3-phosphate. Second, the mitochondrial outer membrane enzyme glycerol-3-phosphate acyltransferase esterifies an acyl-group to the sn-1 position of sn-glycerol 3-phosphate to form 1-acyl-sn-glycerol 3-phosphate (lysophosphatidic acid or LPA). The next three steps are localized to the endoplasmic reticulum membrane. The enzyme 1-acyl-sn-glycerol-3-phosphate acyltransferase converts LPA into phosphatidic acid (1,2-diacyl-sn-glycerol 3-phosphate) by esterifying an acyl-group to the sn-2 position of the glycerol backbone. Next, magnesium-dependent phosphatidate phosphatase catalyzes the conversion of phosphatidic acid into diacylglycerol. Last, the enzyme diacylglycerol O-acyltransferase synthesizes triacylglycerol from diacylglycerol and a fatty acyl-CoA.

References:
PMID 16305752, PMID 16276094, PMID 11860120, PMID 19393038, PMID 11827942, PMID 12077321

Pathway: De Novo Triacylglycerol Biosynthesis TG(18:3(9Z,12Z,15Z)/18:3(6Z,9Z,12Z)/18:3(9Z,12Z,15Z)) (SMP0157913, PW159582)